One subsystem of S50_minglc_871_04-11-2021 (andreas-wagner-uzh/community-assembly-2022), a genome-scale metabolic model of an organism or community that the file does not name: 8 reactions.
The model file names no subsystems; reactions are grouped by the subsystem or pathway that their identifiers have in BiGG, VMH, KEGG or MetaCyc, so a group may be only a fragment of its pathway.

1. Acetyl-CoA:D-glucosamine N-acetyltransferase
   Acetyl-CoA + gam -> CoA + N-Acetyl-D-glucosamine  (cytosol)

2. UDP-N-acetylmuramate:NADP+ oxidoreductase
   NADH + H+ + uaccg -> NAD + uamr  (cytosol)

3. UDP-4-dehydro-6-deoxy-glucose 3,5-epimerase
   UDP-4-oxo-6-deoxy-D-glucose -> UDP-4-keto-rhamnose  (cytosol)

4. UDP-L-rhamnose:NADP+ 4-oxidoreductase
   NADPH + H+ + UDP-4-keto-rhamnose -> NADP + UDP-L-rhamnose  (cytosol)

5. Acetyl-CoA:D-glucosamine-1-phosphate N-acetyltransferase
   Acetyl-CoA + gam1p -> CoA + 2-acetamido-2-deoxy-1-O-phosphonato-alpha-D-glucopyranose  (cytosol)

6. N-Acetyl-D-glucosamine 1-phosphate 1,6-phosphomutase
   acgam6p <-> 2-acetamido-2-deoxy-1-O-phosphonato-alpha-D-glucopyranose  (cytosol)

7. N-Acetylneuraminate 9-phosphate pyruvate-lyase
   Phosphate + N-Acetylneuraminate 9-phosphate <-> H2O + Phosphoenolpyruvate + acmanap  (cytosol)

8. N-Acetylneuraminate pyruvate-lyase (pyruvate-phosphorylating)
   H2O + Phosphoenolpyruvate + acmana -> Phosphate + acnam  (cytosol)

Subsystem: Amino sugar and nucleotide sugar metabolism